# Benzoate degradation - Flagellimonas sp. MMG031
KEGG pathway fld00362
Organism: Flagellimonas sp. MMG031 (Prokaryotes > Bacteria > Bacteroidota > Flagellimonas)
Projected from a reference pathway through KEGG orthologs, so not all of it need apply to this organism.
Only part of this genome's gene assignments is listed here.
Class: Metabolism > Xenobiotics biodegradation and metabolism

Reactions:
- Glutaryl-CoA => Crotonoyl-CoA. Glutaryl-CoA + Electron-transferring flavoprotein <=> Crotonoyl-CoA + Reduced electron-transferring flavoprotein + CO2 (R02488, EC 1.3.8.6). Catalysed by glutaryl-CoA dehydrogenase: ABNE31_04950.
- (S)-3-Hydroxybutanoyl-CoA => Acetoacetyl-CoA. (S)-3-Hydroxybutanoyl-CoA + NADP+ <=> Acetoacetyl-CoA + NADPH + H+ (R01976, EC 1.1.1.157). Catalysed by 3-hydroxybutyryl-CoA dehydrogenase: ABNE31_12525.
